# Biosynthesis of secondary metabolites - Neobacillus novalis (part 1 of 3)
KEGG pathway nnv01110
Organism: Neobacillus novalis (Prokaryotes > Bacteria > Bacilli > Neobacillus)
Genes are placed on KEGG's reference pathway by orthology. The organism may not use every step.
Class: Pathway map

[Valine/isoleucine biosynthesis, pyruvate => valine / 2-oxobutanoate => isoleucine (module M00019, complete in this genome)]
(1) Pyruvate <=> (S)-2-Acetolactate. (S)-2-Acetolactate + CO2 <=> 2 Pyruvate (R00226, EC 2.2.1.6). Catalysed by acetolactate synthase I/II/III large subunit: ilvB (QNH39_05625), QNH39_21490, QNH39_24690; acetolactate synthase I/III small subunit: ilvN (QNH39_05620).
(2) (S)-2-Acetolactate <=> 3-Hydroxy-3-methyl-2-oxobutanoic acid (R05071, EC 1.1.1.86). Catalysed by ketol-acid reductoisomerase: ilvC (QNH39_05615).
(3) 3-Hydroxy-3-methyl-2-oxobutanoic acid <=> (R)-2,3-Dihydroxy-3-methylbutanoate. (R)-2,3-Dihydroxy-3-methylbutanoate + NADP+ <=> 3-Hydroxy-3-methyl-2-oxobutanoic acid + NADPH + H+ (R04440, EC 1.1.1.86). Catalysed by ketol-acid reductoisomerase: ilvC.
  Alternative to steps 2-3: (S)-2-Acetolactate => (R)-2,3-Dihydroxy-3-methylbutanoate. (R)-2,3-Dihydroxy-3-methylbutanoate + NADP+ <=> (S)-2-Acetolactate + NADPH + H+ (R04439, EC 1.1.1.86). Catalysed by ketol-acid reductoisomerase: ilvC.
(4) (R)-2,3-Dihydroxy-3-methylbutanoate <=> 3-Methyl-2-oxobutanoic acid. (R)-2,3-Dihydroxy-3-methylbutanoate <=> 3-Methyl-2-oxobutanoic acid + H2O (R04441, EC 4.2.1.9). Catalysed by dihydroxy-acid dehydratase: ilvD (QNH39_05630).
(5) 3-Methyl-2-oxobutanoic acid <=> L-Valine. L-Valine + 2-Oxoglutarate <=> 3-Methyl-2-oxobutanoic acid + L-Glutamate (R01214, EC 2.6.1.42). Catalysed by branched-chain amino acid aminotransferase: QNH39_03610, ilvE (QNH39_05635).
(6) New starting compound: 2-Oxobutanoate <=> (S)-2-Aceto-2-hydroxybutanoate. Pyruvate + 2-Oxobutanoate <=> (S)-2-Aceto-2-hydroxybutanoate + CO2 (R08648, EC 2.2.1.6). Catalysed by acetolactate synthase I/II/III large subunit: ilvB, QNH39_21490, QNH39_24690; acetolactate synthase I/III small subunit: ilvN.
(7) (S)-2-Aceto-2-hydroxybutanoate <=> (R)-3-Hydroxy-3-methyl-2-oxopentanoate (R05069, EC 1.1.1.86). Catalysed by ketol-acid reductoisomerase: ilvC.
(8) (R)-3-Hydroxy-3-methyl-2-oxopentanoate <=> (R)-2,3-Dihydroxy-3-methylpentanoate. (R)-2,3-Dihydroxy-3-methylpentanoate + NADP+ <=> (R)-3-Hydroxy-3-methyl-2-oxopentanoate + NADPH + H+ (R05068, EC 1.1.1.86). Catalysed by ketol-acid reductoisomerase: ilvC.
(9) (R)-2,3-Dihydroxy-3-methylpentanoate <=> (S)-3-Methyl-2-oxopentanoic acid. (R)-2,3-Dihydroxy-3-methylpentanoate <=> (S)-3-Methyl-2-oxopentanoic acid + H2O (R05070, EC 4.2.1.9). Catalysed by dihydroxy-acid dehydratase: ilvD.
(10) (S)-3-Methyl-2-oxopentanoic acid <=> L-Isoleucine. L-Isoleucine + 2-Oxoglutarate <=> (S)-3-Methyl-2-oxopentanoic acid + L-Glutamate (R02199, EC 2.6.1.42). Catalysed by branched-chain amino acid aminotransferase: QNH39_03610, ilvE.

[Histidine biosynthesis, PRPP => histidine (module M00026, complete in this genome)]
(1) 5-Phospho-alpha-D-ribose 1-diphosphate <=> 1-(5-Phospho-D-ribosyl)-ATP. 1-(5-Phospho-D-ribosyl)-ATP + Diphosphate <=> ATP + 5-Phospho-alpha-D-ribose 1-diphosphate (R01071, EC 2.4.2.17). Catalysed by ATP phosphoribosyltransferase: hisG (QNH39_22545); ATP phosphoribosyltransferase regulatory subunit: QNH39_22550.
(2) 1-(5-Phospho-D-ribosyl)-ATP <=> Phosphoribosyl-AMP. 1-(5-Phospho-D-ribosyl)-ATP + H2O <=> Phosphoribosyl-AMP + Diphosphate (R04035, EC 3.6.1.31). Catalysed by phosphoribosyl-AMP cyclohydrolase / phosphoribosyl-ATP pyrophosphohydrolase: hisIE (QNH39_22515).
(3) Phosphoribosyl-AMP <=> 5-(5-Phospho-D-ribosylaminoformimino)-1-(5-phosphoribosyl)-imidazole-4-carboxamide. Phosphoribosyl-AMP + H2O <=> 5-(5-Phospho-D-ribosylaminoformimino)-1-(5-phosphoribosyl)-imidazole-4-carboxamide (R04037, EC 3.5.4.19). Catalysed by phosphoribosyl-AMP cyclohydrolase / phosphoribosyl-ATP pyrophosphohydrolase: hisIE.
(4) 5-(5-Phospho-D-ribosylaminoformimino)-1-(5-phosphoribosyl)-imidazole-4-carboxamide <=> N-(5'-Phospho-D-1'-ribulosylformimino)-5-amino-1-(5''-phospho-D-ribosyl)-4-imidazolecarboxamide (R04640, EC 5.3.1.16). Catalysed by phosphoribosylformimino-5-aminoimidazole carboxamide ribotide isomerase: hisA (QNH39_22525).
(5) N-(5'-Phospho-D-1'-ribulosylformimino)-5-amino-1-(5''-phospho-D-ribosyl)-4-imidazolecarboxamide <=> D-erythro-1-(Imidazol-4-yl)glycerol 3-phosphate. N-(5'-Phospho-D-1'-ribulosylformimino)-5-amino-1-(5''-phospho-D-ribosyl)-4-imidazolecarboxamide + L-Glutamine <=> D-erythro-1-(Imidazol-4-yl)glycerol 3-phosphate + 1-(5'-Phosphoribosyl)-5-amino-4-imidazolecarboxamide + L-Glutamate (R04558, EC 4.3.2.10). Catalysed by imidazole glycerol-phosphate synthase subunit HisF: hisF (QNH39_22520); imidazole glycerol-phosphate synthase subunit HisH: hisH (QNH39_22530).
(6) D-erythro-1-(Imidazol-4-yl)glycerol 3-phosphate <=> 3-(Imidazol-4-yl)-2-oxopropyl phosphate. D-erythro-1-(Imidazol-4-yl)glycerol 3-phosphate <=> 3-(Imidazol-4-yl)-2-oxopropyl phosphate + H2O (R03457, EC 4.2.1.19). Catalysed by imidazoleglycerol-phosphate dehydratase: hisB (QNH39_22535).
(7) 3-(Imidazol-4-yl)-2-oxopropyl phosphate <=> L-Histidinol phosphate. L-Histidinol phosphate + 2-Oxoglutarate <=> 3-(Imidazol-4-yl)-2-oxopropyl phosphate + L-Glutamate (R03243, EC 2.6.1.9). Catalysed by histidinol-phosphate aminotransferase: hisC (QNH39_15805), hisC (QNH39_17485).
(8) L-Histidinol phosphate <=> L-Histidinol. L-Histidinol phosphate + H2O <=> L-Histidinol + Orthophosphate (R03013, EC 3.1.3.15). Catalysed by histidinol-phosphatase (PHP family): QNH39_12570.
(9) L-Histidinol <=> L-Histidinal. L-Histidinol + NAD+ <=> L-Histidinal + NADH + H+ (R03012, EC 1.1.1.23). Catalysed by histidinol dehydrogenase: hisD (QNH39_22540).
(10) L-Histidinal <=> L-Histidine. L-Histidinal + H2O + NAD+ <=> L-Histidine + NADH + H+ (R01163, EC 1.1.1.23). Catalysed by histidinol dehydrogenase: hisD.

[Riboflavin biosynthesis, plants and bacteria, GTP => riboflavin/FMN/FAD (module M00125, complete in this genome)]
(1) GTP <=> 2,5-Diamino-6-(5-phospho-D-ribosylamino)pyrimidin-4(3H)-one. GTP + 4 H2O <=> Formate + 2,5-Diamino-6-(5-phospho-D-ribosylamino)pyrimidin-4(3H)-one + 2 Orthophosphate (R00425, EC 3.5.4.25). Catalysed by 3,4-dihydroxy 2-butanone 4-phosphate synthase / GTP cyclohydrolase II: QNH39_01380.
(2) 2,5-Diamino-6-(5-phospho-D-ribosylamino)pyrimidin-4(3H)-one <=> 5-Amino-6-(5'-phosphoribosylamino)uracil. 2,5-Diamino-6-(5-phospho-D-ribosylamino)pyrimidin-4(3H)-one + H2O <=> 5-Amino-6-(5'-phosphoribosylamino)uracil + Ammonia (R03459, EC 3.5.4.26). Catalysed by diaminohydroxyphosphoribosylaminopyrimidine deaminase / 5-amino-6-(5-phosphoribosylamino)uracil reductase: ribD (QNH39_01370).
(3) 5-Amino-6-(5'-phosphoribosylamino)uracil <=> 5-Amino-6-(5'-phospho-D-ribitylamino)uracil. 5-Amino-6-(5'-phospho-D-ribitylamino)uracil + NADP+ <=> 5-Amino-6-(5'-phosphoribosylamino)uracil + NADPH + H+ (R03458, EC 1.1.1.193). Catalysed by diaminohydroxyphosphoribosylaminopyrimidine deaminase / 5-amino-6-(5-phosphoribosylamino)uracil reductase: ribD.
(4) 5-Amino-6-(5'-phospho-D-ribitylamino)uracil <=> 5-Amino-6-(1-D-ribitylamino)uracil. 5-Amino-6-(5'-phospho-D-ribitylamino)uracil + H2O <=> 5-Amino-6-(1-D-ribitylamino)uracil + Orthophosphate (R07280, EC 3.1.3.104). Catalysed by 5-amino-6-(5-phospho-D-ribitylamino)uracil phosphatase: QNH39_07830, QNH39_11155.
(5) New starting compound: D-Ribulose 5-phosphate <=> L-3,4-Dihydroxybutan-2-one 4-phosphate. D-Ribulose 5-phosphate <=> L-3,4-Dihydroxybutan-2-one 4-phosphate + Formate (R07281, EC 4.1.99.12). Catalysed by 3,4-dihydroxy 2-butanone 4-phosphate synthase / GTP cyclohydrolase II: QNH39_01380.
(6) 5-Amino-6-(1-D-ribitylamino)uracil + L-3,4-Dihydroxybutan-2-one 4-phosphate <=> 6,7-Dimethyl-8-(D-ribityl)lumazine. 5-Amino-6-(1-D-ribitylamino)uracil + L-3,4-Dihydroxybutan-2-one 4-phosphate <=> 6,7-Dimethyl-8-(D-ribityl)lumazine + 2 H2O + Orthophosphate (R04457, EC 2.5.1.78). Catalysed by 6,7-dimethyl-8-ribityllumazine synthase: ribE (QNH39_01385).
(7) 6,7-Dimethyl-8-(D-ribityl)lumazine <=> Riboflavin. 2 6,7-Dimethyl-8-(D-ribityl)lumazine <=> Riboflavin + 5-Amino-6-(1-D-ribitylamino)uracil (R00066, EC 2.5.1.9). Catalysed by riboflavin synthase: ribE (QNH39_01375).
(8) Riboflavin <=> FMN. ATP + Riboflavin <=> ADP + FMN (R00549, EC 2.7.1.26). Catalysed by riboflavin kinase / FMN adenylyltransferase: QNH39_04240, ribF (QNH39_09750), QNH39_24720, QNH39_24835.
(9) FMN <=> FAD. ATP + FMN <=> Diphosphate + FAD (R00161, EC 2.7.7.2). Catalysed by riboflavin kinase / FMN adenylyltransferase: QNH39_04240, ribF, QNH39_24720, QNH39_24835.

[Menaquinone biosynthesis, chorismate (+ polyprenyl-PP) => menaquinol (module M00116, complete in this genome)]
(1) Chorismate <=> Isochorismate (R01717, EC 5.4.4.2). Catalysed by menaquinone-specific isochorismate synthase: QNH39_20980.
(2) Isochorismate <=> 2-Succinyl-5-enolpyruvyl-6-hydroxy-3-cyclohexene-1-carboxylate. Isochorismate + 2-Oxoglutarate <=> 2-Succinyl-5-enolpyruvyl-6-hydroxy-3-cyclohexene-1-carboxylate + CO2 (R08165, EC 2.2.1.9). Catalysed by 2-succinyl-5-enolpyruvyl-6-hydroxy-3-cyclohexene-1-carboxylate synthase: menD (QNH39_20975).
(3) 2-Succinyl-5-enolpyruvyl-6-hydroxy-3-cyclohexene-1-carboxylate <=> (1R,6R)-6-Hydroxy-2-succinylcyclohexa-2,4-diene-1-carboxylate. 2-Succinyl-5-enolpyruvyl-6-hydroxy-3-cyclohexene-1-carboxylate <=> (1R,6R)-6-Hydroxy-2-succinylcyclohexa-2,4-diene-1-carboxylate + Pyruvate (R08166, EC 4.2.99.20). Catalysed by 2-succinyl-6-hydroxy-2,4-cyclohexadiene-1-carboxylate synthase: menH (QNH39_20970).
(4) (1R,6R)-6-Hydroxy-2-succinylcyclohexa-2,4-diene-1-carboxylate <=> 2-Succinylbenzoate. 2-Succinylbenzoate + H2O <=> (1R,6R)-6-Hydroxy-2-succinylcyclohexa-2,4-diene-1-carboxylate (R04031, EC 4.2.1.113). Catalysed by o-succinylbenzoate synthase: menC (QNH39_14695), menC (QNH39_20955).
(5) 2-Succinylbenzoate <=> 2-Succinylbenzoyl-CoA. ATP + 2-Succinylbenzoate + CoA <=> AMP + Diphosphate + 2-Succinylbenzoyl-CoA (R04030, EC 6.2.1.26). Catalysed by o-succinylbenzoate---CoA ligase: QNH39_20960.
(6) 2-Succinylbenzoyl-CoA <=> 1,4-Dihydroxy-2-naphthoyl-CoA. 2-Succinylbenzoyl-CoA <=> 1,4-Dihydroxy-2-naphthoyl-CoA + H2O (R07263, EC 4.1.3.36). Catalysed by naphthoate synthase: menB (QNH39_15010), menB (QNH39_20965).
(7) 1,4-Dihydroxy-2-naphthoyl-CoA <=> 1,4-Dihydroxy-2-naphthoate. 1,4-Dihydroxy-2-naphthoyl-CoA + H2O <=> 1,4-Dihydroxy-2-naphthoate + CoA (R07262, EC 3.1.2.28). Catalysed by 1,4-dihydroxy-2-naphthoyl-CoA hydrolase: QNH39_21960.
(8) 1,4-Dihydroxy-2-naphthoate + all-trans-Polyprenyl diphosphate <=> Demethylmenaquinol. all-trans-Polyprenyl diphosphate + 1,4-Dihydroxy-2-naphthoate <=> Demethylmenaquinol + Diphosphate + CO2 (R10757, EC 2.5.1.74). Catalysed by 1,4-dihydroxy-2-naphthoate polyprenyltransferase: QNH39_20985.
(9) Demethylmenaquinol <=> Menaquinol. Demethylmenaquinol + S-Adenosyl-L-methionine <=> Menaquinol + S-Adenosyl-L-homocysteine (R09736, EC 2.1.1.163). Catalysed by demethylmenaquinone methyltransferase / 2-methoxy-6-polyprenyl-1,4-benzoquinol methylase: QNH39_17515.

[C5 isoprenoid biosynthesis, non-mevalonate pathway (module M00096, complete in this genome)]
(1) D-Glyceraldehyde 3-phosphate + Pyruvate <=> 1-Deoxy-D-xylulose 5-phosphate. Pyruvate + D-Glyceraldehyde 3-phosphate <=> 1-Deoxy-D-xylulose 5-phosphate + CO2 (R05636, EC 2.2.1.7). Catalysed by 1-deoxy-D-xylulose-5-phosphate synthase: dxs (QNH39_18190).
(2) 1-Deoxy-D-xylulose 5-phosphate <=> 2-C-Methyl-D-erythritol 4-phosphate. 2-C-Methyl-D-erythritol 4-phosphate + NADP+ <=> 1-Deoxy-D-xylulose 5-phosphate + NADPH + H+ (R05688, EC 1.1.1.267). Catalysed by 1-deoxy-D-xylulose-5-phosphate reductoisomerase: dxr (QNH39_09695).
(3) 2-C-Methyl-D-erythritol 4-phosphate <=> 4-(Cytidine 5'-diphospho)-2-C-methyl-D-erythritol. 2-C-Methyl-D-erythritol 4-phosphate + CTP <=> 4-(Cytidine 5'-diphospho)-2-C-methyl-D-erythritol + Diphosphate (R05633, EC 2.7.7.60). Catalysed by 2-C-methyl-D-erythritol 4-phosphate cytidylyltransferase: ispD (QNH39_00575).
(4) 4-(Cytidine 5'-diphospho)-2-C-methyl-D-erythritol <=> 2-Phospho-4-(cytidine 5'-diphospho)-2-C-methyl-D-erythritol. 4-(Cytidine 5'-diphospho)-2-C-methyl-D-erythritol + ATP <=> 2-Phospho-4-(cytidine 5'-diphospho)-2-C-methyl-D-erythritol + ADP (R05634, EC 2.7.1.148). Catalysed by 4-diphosphocytidyl-2-C-methyl-D-erythritol kinase: ispE (QNH39_00275).
(5) 2-Phospho-4-(cytidine 5'-diphospho)-2-C-methyl-D-erythritol <=> 2-C-Methyl-D-erythritol 2,4-cyclodiphosphate. 2-Phospho-4-(cytidine 5'-diphospho)-2-C-methyl-D-erythritol <=> 2-C-Methyl-D-erythritol 2,4-cyclodiphosphate + CMP (R05637, EC 4.6.1.12). Catalysed by 2-C-methyl-D-erythritol 2,4-cyclodiphosphate synthase: ispF (QNH39_00580).
(6) 2-C-Methyl-D-erythritol 2,4-cyclodiphosphate <=> 1-Hydroxy-2-methyl-2-butenyl 4-diphosphate. 2-C-Methyl-D-erythritol 2,4-cyclodiphosphate + 2 Reduced ferredoxin <=> 1-Hydroxy-2-methyl-2-butenyl 4-diphosphate + H2O + 2 Oxidized ferredoxin (R08689, EC 1.17.7.1). Catalysed by (E)-4-hydroxy-3-methylbut-2-enyl-diphosphate synthase: ispG (QNH39_19060). Alternatively: 1-Hydroxy-2-methyl-2-butenyl 4-diphosphate + H2O + Oxidized flavodoxin <=> 2-C-Methyl-D-erythritol 2,4-cyclodiphosphate + Reduced flavodoxin (R10859, EC 1.17.7.3). Catalysed by (E)-4-hydroxy-3-methylbut-2-enyl-diphosphate synthase: ispG.
(7) 1-Hydroxy-2-methyl-2-butenyl 4-diphosphate <=> Isopentenyl diphosphate. 1-Hydroxy-2-methyl-2-butenyl 4-diphosphate + 2 Reduced ferredoxin + 2 H+ <=> Isopentenyl diphosphate + 2 Oxidized ferredoxin + H2O (R05884, EC 1.17.7.4). Catalysed by 4-hydroxy-3-methylbut-2-en-1-yl diphosphate reductase: QNH39_19110.
(8) Isopentenyl diphosphate <=> Dimethylallyl diphosphate (R01123, EC 5.3.3.2). Catalysed by isopentenyl-diphosphate Delta-isomerase: fni (QNH39_17575).

[Siroheme biosynthesis, glutamyl-tRNA => siroheme (module M00846, complete in this genome)]
(1) L-Glutamyl-tRNA(Glu) <=> (S)-4-Amino-5-oxopentanoate. L-Glutamyl-tRNA(Glu) + NADPH + H+ <=> (S)-4-Amino-5-oxopentanoate + tRNA(Glu) + NADP+ (R04109, EC 1.2.1.70). Catalysed by glutamyl-tRNA reductase: hemA (QNH39_19940).
(2) (S)-4-Amino-5-oxopentanoate <=> 5-Aminolevulinate. 5-Aminolevulinate <=> (S)-4-Amino-5-oxopentanoate (R02272, EC 5.4.3.8). Catalysed by glutamate-1-semialdehyde 2,1-aminomutase: QNH39_06830, hemL (QNH39_19915).
(3) 5-Aminolevulinate <=> Porphobilinogen. 2 5-Aminolevulinate <=> Porphobilinogen + 2 H2O (R00036, EC 4.2.1.24). Catalysed by porphobilinogen synthase: hemB (QNH39_19920).
(4) Porphobilinogen <=> Hydroxymethylbilane. 4 Porphobilinogen + H2O <=> Hydroxymethylbilane + 4 Ammonia (R00084, EC 2.5.1.61). Catalysed by hydroxymethylbilane synthase: hemC (QNH39_19930).
(5) Hydroxymethylbilane <=> Uroporphyrinogen III. Hydroxymethylbilane <=> Uroporphyrinogen III + H2O (R03165, EC 4.2.1.75). Catalysed by uroporphyrinogen-III synthase: QNH39_19925; uroporphyrinogen III methyltransferase / synthase: cobA (QNH39_02450).
(6) Uroporphyrinogen III <=> Precorrin 2. 2 S-Adenosyl-L-methionine + Uroporphyrinogen III <=> 2 S-Adenosyl-L-homocysteine + Precorrin 2 (R03194, EC 2.1.1.107). Catalysed by uroporphyrin-III C-methyltransferase: cobA (QNH39_11910); uroporphyrinogen III methyltransferase / synthase: cobA.
(7) Precorrin 2 <=> Sirohydrochlorin. Precorrin 2 + NAD+ <=> Sirohydrochlorin + NADH + H+ (R03947, EC 1.3.1.76). Catalysed by precorrin-2 dehydrogenase: QNH39_02460.
(8) Sirohydrochlorin <=> Siroheme. Siroheme + 2 H+ <=> Fe2+ + Sirohydrochlorin (R02864, EC 4.99.1.4). Catalysed by sirohydrochlorin ferrochelatase: QNH39_02455, QNH39_11915.

[Shikimate pathway, phosphoenolpyruvate + erythrose-4P => chorismate (module M00022, complete in this genome)]
(1) Phosphoenolpyruvate + D-Erythrose 4-phosphate <=> 2-Dehydro-3-deoxy-D-arabino-heptonate 7-phosphate. Phosphoenolpyruvate + D-Erythrose 4-phosphate + H2O <=> 2-Dehydro-3-deoxy-D-arabino-heptonate 7-phosphate + Orthophosphate (R01826, EC 2.5.1.54). Catalysed by 3-deoxy-7-phosphoheptulonate synthase / chorismate mutase: QNH39_20535.
(2) 2-Dehydro-3-deoxy-D-arabino-heptonate 7-phosphate <=> 3-Dehydroquinate. 2-Dehydro-3-deoxy-D-arabino-heptonate 7-phosphate <=> 3-Dehydroquinate + Orthophosphate (R03083, EC 4.2.3.4). Catalysed by 3-dehydroquinate synthase: aroB (QNH39_17495).
(3) 3-Dehydroquinate <=> 3-Dehydroshikimate. 3-Dehydroquinate <=> 3-Dehydroshikimate + H2O (R03084, EC 4.2.1.10). Catalysed by 3-dehydroquinate dehydratase I: aroD (QNH39_06660).
(4) 3-Dehydroshikimate <=> Shikimate. Shikimate + NADP+ <=> 3-Dehydroshikimate + NADPH + H+ (R02413, EC 1.1.1.25). Catalysed by shikimate dehydrogenase: aroE (QNH39_19365).
(5) Shikimate <=> Shikimate 3-phosphate. ATP + Shikimate <=> ADP + Shikimate 3-phosphate (R02412, EC 2.7.1.71). Catalysed by shikimate kinase: QNH39_06655.
(6) Shikimate 3-phosphate <=> 5-O-(1-Carboxyvinyl)-3-phosphoshikimate. Phosphoenolpyruvate + Shikimate 3-phosphate <=> Orthophosphate + 5-O-(1-Carboxyvinyl)-3-phosphoshikimate (R03460, EC 2.5.1.19). Catalysed by 3-phosphoshikimate 1-carboxyvinyltransferase: aroA (QNH39_17475).
(7) 5-O-(1-Carboxyvinyl)-3-phosphoshikimate <=> Chorismate. 5-O-(1-Carboxyvinyl)-3-phosphoshikimate <=> Chorismate + Orthophosphate (R01714, EC 4.2.3.5). Catalysed by chorismate synthase: aroC (QNH39_17500).

[Tryptophan biosynthesis, chorismate => tryptophan (module M00023, complete in this genome)]
(1) Chorismate <=> Anthranilate. Chorismate + Ammonia <=> Anthranilate + Pyruvate + H2O (R00985, EC 4.1.3.27). Catalysed by anthranilate synthase component I: trpE (QNH39_16585); anthranilate synthase component II: QNH39_16580. Alternatively: Chorismate + L-Glutamine <=> Anthranilate + Pyruvate + L-Glutamate (R00986, EC 4.1.3.27). Catalysed by anthranilate synthase component I: trpE; anthranilate synthase component II: QNH39_16580.
(2) Anthranilate <=> N-(5-Phospho-D-ribosyl)anthranilate. N-(5-Phospho-D-ribosyl)anthranilate + Diphosphate <=> Anthranilate + 5-Phospho-alpha-D-ribose 1-diphosphate (R01073, EC 2.4.2.18). Catalysed by anthranilate phosphoribosyltransferase: trpD (QNH39_16575).
(3) N-(5-Phospho-D-ribosyl)anthranilate <=> 1-(2-Carboxyphenylamino)-1-deoxy-D-ribulose 5-phosphate (R03509, EC 5.3.1.24). Catalysed by phosphoribosylanthranilate isomerase: QNH39_16565.
(4) 1-(2-Carboxyphenylamino)-1-deoxy-D-ribulose 5-phosphate <=> Indoleglycerol phosphate. 1-(2-Carboxyphenylamino)-1-deoxy-D-ribulose 5-phosphate <=> Indoleglycerol phosphate + CO2 + H2O (R03508, EC 4.1.1.48). Catalysed by indole-3-glycerol phosphate synthase: trpC (QNH39_16570).
(5) Indoleglycerol phosphate <=> L-Tryptophan. L-Serine + Indoleglycerol phosphate <=> L-Tryptophan + D-Glyceraldehyde 3-phosphate + H2O (R02722, EC 4.2.1.20). Catalysed by tryptophan synthase alpha chain: trpA (QNH39_16555); tryptophan synthase beta chain: trpB (QNH39_08260), trpB (QNH39_16560).

[Glyoxylate cycle (module M00012, complete in this genome)]
(1) Acetyl-CoA + Oxaloacetate <=> Citrate. Citrate + CoA <=> Acetyl-CoA + H2O + Oxaloacetate (R00351, EC 2.3.3.1, 2.3.3.5). Catalysed by citrate synthase: QNH39_05375, citZ (QNH39_20280).
(2) Citrate <=> cis-Aconitate. Citrate <=> cis-Aconitate + H2O (R01325, EC 4.2.1.3). Catalysed by aconitate hydratase: acnA (QNH39_13535).
(3) cis-Aconitate <=> Isocitrate. Isocitrate <=> cis-Aconitate + H2O (R01900, EC 4.2.1.3). Catalysed by aconitate hydratase: acnA.
(4) Isocitrate <=> Glyoxylate. Isocitrate <=> Succinate + Glyoxylate (R00479, EC 4.1.3.1). Catalysed by isocitrate/methylisocitrate lyase: aceA (QNH39_02475).
(5) Acetyl-CoA + Glyoxylate <=> (S)-Malate. (S)-Malate + CoA <=> Acetyl-CoA + H2O + Glyoxylate (R00472, EC 2.3.3.9). Catalysed by malate synthase: aceB (QNH39_02470).
(6) (S)-Malate <=> Oxaloacetate. (S)-Malate + NAD+ <=> Oxaloacetate + NADH + H+ (R00342, EC 1.1.1.37). Catalysed by malate dehydrogenase: mdh (QNH39_20270).

[Threonine biosynthesis, aspartate => homoserine => threonine (module M00018, complete in this genome)]
(1) L-Aspartate <=> 4-Phospho-L-aspartate. ATP + L-Aspartate <=> ADP + 4-Phospho-L-aspartate (R00480, EC 2.7.2.4). Catalysed by aspartate kinase: dapG (QNH39_09795), QNH39_16300, QNH39_20055.
(2) 4-Phospho-L-aspartate <=> L-Aspartate 4-semialdehyde. L-Aspartate 4-semialdehyde + Orthophosphate + NADP+ <=> 4-Phospho-L-aspartate + NADPH + H+ (R02291, EC 1.2.1.11). Catalysed by aspartate-semialdehyde dehydrogenase: asd (QNH39_09790).
(3) L-Aspartate 4-semialdehyde <=> L-Homoserine. L-Homoserine + NAD+ <=> L-Aspartate 4-semialdehyde + NADH + H+ (R01773, EC 1.1.1.3). Catalysed by homoserine dehydrogenase: QNH39_06735, QNH39_21350. Alternatively: L-Homoserine + NADP+ <=> L-Aspartate 4-semialdehyde + NADPH + H+ (R01775, EC 1.1.1.3). Catalysed by homoserine dehydrogenase: QNH39_06735, QNH39_21350.
(4) L-Homoserine <=> O-Phospho-L-homoserine. ATP + L-Homoserine <=> ADP + O-Phospho-L-homoserine (R01771, EC 2.7.1.39). Catalysed by homoserine kinase: thrB (QNH39_21340).
(5) O-Phospho-L-homoserine <=> L-Threonine. O-Phospho-L-homoserine + H2O <=> L-Threonine + Orthophosphate (R01466, EC 4.2.3.1). Catalysed by threonine synthase: thrC (QNH39_21345), QNH39_25935.

[Pantothenate biosynthesis, valine/L-aspartate => pantothenate (module M00119, complete in this genome)]
(1) L-Valine <=> 3-Methyl-2-oxobutanoic acid. Reaction R01214 (QNH39_03610, ilvE), as in step 5 of module M00019.
(2) 3-Methyl-2-oxobutanoic acid <=> 2-Dehydropantoate. 5,10-Methylenetetrahydrofolate + 3-Methyl-2-oxobutanoic acid + H2O <=> Tetrahydrofolate + 2-Dehydropantoate (R01226, EC 2.1.2.11). Catalysed by 3-methyl-2-oxobutanoate hydroxymethyltransferase: panB (QNH39_17385).
(3) 2-Dehydropantoate <=> (R)-Pantoate. (R)-Pantoate + NADP+ <=> 2-Dehydropantoate + NADPH + H+ (R02472, EC 1.1.1.169). Catalysed by 2-dehydropantoate 2-reductase: QNH39_09145, QNH39_11965, QNH39_12020.
(4) New starting compound: L-Aspartate <=> beta-Alanine. L-Aspartate <=> beta-Alanine + CO2 (R00489, EC 4.1.1.11, 4.1.1.15). Catalysed by aspartate 1-decarboxylase: panD (QNH39_17375); glutamate decarboxylase: QNH39_02780.
(5) (R)-Pantoate + beta-Alanine <=> Pantothenate. ATP + (R)-Pantoate + beta-Alanine <=> AMP + Diphosphate + Pantothenate (R02473, EC 6.3.2.1). Catalysed by pantoate--beta-alanine ligase: panC (QNH39_17380).

[Leucine biosynthesis, 2-oxoisovalerate => 2-oxoisocaproate (module M00432, complete in this genome)]
(1) 3-Methyl-2-oxobutanoic acid + Acetyl-CoA <=> alpha-Isopropylmalate. alpha-Isopropylmalate + CoA <=> Acetyl-CoA + 3-Methyl-2-oxobutanoic acid + H2O (R01213, EC 2.3.3.13). Catalysed by 2-isopropylmalate synthase: QNH39_05610.
(2) alpha-Isopropylmalate <=> (2R,3S)-3-Isopropylmalate. alpha-Isopropylmalate <=> 2-Isopropylmaleate + H2O (R03968, EC 4.2.1.33). Catalysed by 3-isopropylmalate/(R)-2-methylmalate dehydratase large subunit: leuC (QNH39_05595); 3-isopropylmalate/(R)-2-methylmalate dehydratase small subunit: leuD (QNH39_05590). Then: (2R,3S)-3-Isopropylmalate <=> 2-Isopropylmaleate + H2O (R04001, EC 4.2.1.33). Catalysed by 3-isopropylmalate/(R)-2-methylmalate dehydratase large subunit: leuC; 3-isopropylmalate/(R)-2-methylmalate dehydratase small subunit: leuD.
(3) (2R,3S)-3-Isopropylmalate => 4-Methyl-2-oxopentanoate. (2R,3S)-3-Isopropylmalate + NAD+ <=> (2S)-2-Isopropyl-3-oxosuccinate + NADH + H+ (R04426, EC 1.1.1.85). Catalysed by 3-isopropylmalate dehydrogenase: leuB (QNH39_05605). Then: 4-Methyl-2-oxopentanoate + CO2 <=> (2S)-2-Isopropyl-3-oxosuccinate (R01652). Non-enzymatic.

[C10-C20 isoprenoid biosynthesis, bacteria (module M00364, complete in this genome)]
(1) Dimethylallyl diphosphate + Isopentenyl diphosphate <=> Geranyl diphosphate. Dimethylallyl diphosphate + Isopentenyl diphosphate <=> Diphosphate + Geranyl diphosphate (R01658, EC 2.5.1.1). Catalysed by geranylgeranyl diphosphate synthase, type II: QNH39_18195.
(2) Geranyl diphosphate + Isopentenyl diphosphate <=> trans,trans-Farnesyl diphosphate. Geranyl diphosphate + Isopentenyl diphosphate <=> Diphosphate + trans,trans-Farnesyl diphosphate (R02003, EC 2.5.1.10). Catalysed by geranylgeranyl diphosphate synthase, type II: QNH39_18195.
(3) trans,trans-Farnesyl diphosphate + Isopentenyl diphosphate <=> Geranylgeranyl diphosphate. trans,trans-Farnesyl diphosphate + Isopentenyl diphosphate <=> Diphosphate + Geranylgeranyl diphosphate (R02061, EC 2.5.1.29). Catalysed by geranylgeranyl diphosphate synthase, type II: QNH39_18195.

[Cysteine biosynthesis, serine => cysteine (module M00021, complete in this genome)]
(1) L-Serine <=> O-Acetyl-L-serine. L-Serine + Acetyl-CoA <=> O-Acetyl-L-serine + CoA (R00586, EC 2.3.1.30). Catalysed by serine O-acetyltransferase: cysE (QNH39_00590), QNH39_23925.
(2) O-Acetyl-L-serine + Hydrogen sulfide <=> L-Cysteine. O-Acetyl-L-serine + Hydrogen sulfide <=> L-Cysteine + Acetate (R00897, EC 2.5.1.47). Catalysed by cysteine synthase: cysK (QNH39_00425), cysK (QNH39_04370).

[Heme biosynthesis, plants and bacteria, glutamate => heme (module M00121, partly present)]
(1) L-Glutamate <=> L-Glutamyl-tRNA(Glu). Reaction R05578. No gene is listed for this step.
(2) L-Glutamyl-tRNA(Glu) <=> (S)-4-Amino-5-oxopentanoate. Reaction R04109 (hemA), as in step 1 of module M00846.
(3) (S)-4-Amino-5-oxopentanoate <=> 5-Aminolevulinate. Reaction R02272 (QNH39_06830, hemL), as in step 2 of module M00846.
(4) 5-Aminolevulinate <=> Porphobilinogen. Reaction R00036 (hemB), as in step 3 of module M00846.
(5) Porphobilinogen <=> Hydroxymethylbilane. Reaction R00084 (hemC), as in step 4 of module M00846.
(6) Hydroxymethylbilane <=> Uroporphyrinogen III. Reaction R03165 (QNH39_19925, cobA), as in step 5 of module M00846.
(7) Uroporphyrinogen III <=> Coproporphyrinogen III. Uroporphyrinogen III <=> Coproporphyrinogen III + 4 CO2 (R03197, EC 4.1.1.37). Catalysed by uroporphyrinogen decarboxylase: hemE (QNH39_07580).
